One subsystem of 1382925.3 (emmamglass/reconstructor), a genome-scale metabolic model of Helicobacter pylori oki673: 7 reactions and 12 genes.
The model file names no subsystems; reactions are grouped by the subsystem or pathway that their identifiers have in BiGG, VMH, KEGG or MetaCyc, so a group may be only a fragment of its pathway.
The model names genes by KEGG entries, such as nmv:NITMOv2_4097. These are probably homologs, not this organism's own genes.

1. [Poly-N-Acetyl-D-Glucosaminyl-(1->4)-(N-Acetyl-D-Muramoylpentapeptide)]-Diphosphoundecaprenol:[N-Acetyl-D-Glucosaminyl-(1->4)-N-Acetyl-D-Muramoylpentapeptide]-Diphosphoundecaprenol Polysaccharidetransferase, EC 2.4.1.129
   Bactoprenyl diphosphate => Undecaprenyl-diphospho-N-acetylmuramoyl--N-acetylglucosamine-L-ala-D-glu-meso-2-6-diaminopimeloyl-D-ala-D-ala  (cytosol)
   Genes: nmv:NITMOv2_4097 or cpy:Cphy_1337 or toc:Toce_0254 or pft:JBW_02086

2. Udp-N-Acetyl-D-Glucosamine:Undecaprenyl-Diphospho-N-Acetylmuramoyl-L-Alanyl-Gamma-D-Glutamyl-Meso-2,6-Diaminopimeloyl-D-Alanyl-D-Alanine 4-Beta-N-Acetylglucosaminlytransferase, EC 2.4.1.227
   Undecaprenyl-diphospho-N-acetylmuramoyl-L-alanyl-D-glutamyl-meso-2-6-diaminopimeloyl-D-alanyl-D-alanine + UDP-N-acetylglucosamine <=> Undecaprenyl-diphospho-N-acetylmuramoyl--N-acetylglucosamine-L-ala-D-glu-meso-2-6-diaminopimeloyl-D-ala-D-ala + UDP  (cytosol)
   Genes: hpye:HPOKI154_05760

3. Udp-N-Acetylmuramoyl-L-Alanyl-D-Glutamyl-L-Lysine:Alanyl-D-Alanine Ligase (Adp-Forming), EC 6.3.2.10
   UDP-N-acetylmuramoyl-L-alanyl-D-glutamyl-L-lysine + ATP + Ala-Ala <=> UDP-N-acetylmuramoyl-L-alanyl-D-glutamyl-L-lysyl-D-alanyl-D-alanine + ADP + Phosphate + H+  (cytosol)
   Genes: upv:EJN92_15375 or hmo:HM1_1592 or hpyg:HPOKI673_03735

4. Undecaprenyl-diphosphate phosphohydrolase, EC 3.6.1.27
   Bactoprenyl diphosphate + H2O => Phosphate + 2 H+ + Undecaprenylphosphate  (cytosol)
   Genes: hpyd:HPOKI128_04090 or cari:FNU76_10650 or hcm:HCD_02085

5. Udpmurac(Oyl-L-Ala-D-Gamma-Glu-L-Lys-D-Ala-D-Ala):Undecaprenyl-Phosphate Phospho-N-Acetylmuramoyl-Pentapeptide-Transferase, EC 2.7.8.13
   UDPMurAc(oyl-L-Ala-D-gamma-Glu-L-Lys-D-Ala-D-Ala) + Undecaprenylphosphate <=> MurAc(oyl-L-Ala-D-gamma-Glu-L-Lys-D-Ala-D-Ala)-diphospho- undecaprenol + UMP  (cytosol)
   Genes: hpye:HPOKI154_02685

6. Udp-N-Acetylmuramoyl-L-Alanyl-Gamma-D-Glutamyl-Meso-2,6-Diaminopimeloyl-D-Alanyl-D-Alanine:Undecaprenyl-Phosphate Phospho-N-Acetylmuramoyl-Pentapeptide-Transferase, EC 2.7.8.13
   Undecaprenylphosphate + UDP-N-acetylmuramoyl-L-alanyl-D-glutamyl-6-carboxy-L-lysyl-D-alanyl- D-alanine <=> Undecaprenyl-diphospho-N-acetylmuramoyl-L-alanyl-D-glutamyl-meso-2-6-diaminopimeloyl-D-alanyl-D-alanine + UMP  (cytosol)
   Genes: hpye:HPOKI154_02685

7. Udp-N-Acetyl-D-Glucosamine:N-Acetyl-Alpha-D-Muramyl(Oyl-L-Ala-Gamma-D-Glu-L-Lys-D-Ala-D-Ala)-Diphosphoundecaprenol 4-Beta-N-Acetylglucosaminlytransferase, EC 2.4.1.227
   UDP-N-acetylglucosamine + MurAc(oyl-L-Ala-D-gamma-Glu-L-Lys-D-Ala-D-Ala)-diphospho- undecaprenol <=> Undecaprenyl-diphospho-N-acetylmuramoyl-(N-acetylglucosamine)-L-alanyl-gamma-D-glutamyl-L-lysyl-D-alanyl-D-alanine + UDP  (cytosol)
   Genes: hpye:HPOKI154_05760

Genes: nmv:NITMOv2_4097, cpy:Cphy_1337, toc:Toce_0254, pft:JBW_02086, upv:EJN92_15375, hmo:HM1_1592, hpyg:HPOKI673_03735, hpye:HPOKI154_02685, hpyd:HPOKI128_04090, cari:FNU76_10650, hcm:HCD_02085, hpye:HPOKI154_05760

Subsystem: Peptidoglycan biosynthesis